One subsystem of LC1_DRAFT (liandut/iAL1080_ModelQCer), a genome-scale metabolic model of an organism or community that the file does not name: 11 reactions and 3 genes.
The model file names no subsystems; reactions are grouped by the subsystem or pathway that their identifiers have in BiGG, VMH, KEGG or MetaCyc, so a group may be only a fragment of its pathway.

1. TNT nitroreductase 4 Hydroxylamino 2 6 dinitrotoluene
   H+ + 2 NADPH + 2 4 6 Trinitrotoluene -> 4 Hydroxylamino 2 6 dinitrotoluene + H2O + 2 NADP+  (cytosol)
   Genes: EHJ94697_1

2. 2 4 6 dinitrotoluene meisenheimer dihydrideTNT derived hydroxylamines condensation
   4 Hydroxylamino 2 6 dinitrotoluene + 2 4 6 trinitrotoluene Meisenheimer dihydride complex -> N N bis 3 5 dinitrotolyl amine + H2O + Nitrite  (cytosol)
   Genes: none (spontaneous)

3. N N bis 3 5 dinitrotolyl  amine extrusion pump
   N N bis 3 5 dinitrotolyl amine [cytosol] + H+ [periplasm] -> N N bis 3 5 dinitrotolyl amine [extracellular space] + H+ [cytosol]
   Genes: EHJ93277_1 and EHJ93278_1

4. TNT nitroreductase 4 Hydroxylamino 2 6 dinitrotoluene
   H+ + 2 NADH + 2 4 6 Trinitrotoluene -> 4 Hydroxylamino 2 6 dinitrotoluene + H2O + 2 NAD+  (cytosol)
   Genes: EHJ94697_1

5. TNT nitroreductase 2 Hydroxylamino 4 6 dinitrotoluene
   H+ + 2 NADPH + 2 4 6 Trinitrotoluene -> 2 Hydroxylamino 4 6 dinitrotoluene + H2O + 2 NADP+  (cytosol)
   Genes: EHJ94697_1

6. 2 4 6 dinitrotoluene meisenheimer dihydrideTNT derived hydroxylamines condensation
   2 Hydroxylamino 4 6 dinitrotoluene + 2 4 6 trinitrotoluene Meisenheimer dihydride complex -> N 2 methyl 3 5 dinitrophenyl 4 methyl 3 5 dinitroaniline + H2O + Nitrite  (cytosol)
   Genes: none (spontaneous)

7. N  2 methyl 3 5 dinitrophenyl  4 methyl 3 5 dinitroaniline extrusion pump
   N 2 methyl 3 5 dinitrophenyl 4 methyl 3 5 dinitroaniline [cytosol] + H+ [periplasm] -> N 2 methyl 3 5 dinitrophenyl 4 methyl 3 5 dinitroaniline [extracellular space] + H+ [cytosol]
   Genes: EHJ93277_1 and EHJ93278_1

8. TNT nitroreductase 2 Hydroxylamino 4 6 dinitrotoluene
   H+ + 2 NADH + 2 4 6 Trinitrotoluene -> 2 Hydroxylamino 4 6 dinitrotoluene + H2O + 2 NAD+  (cytosol)
   Genes: EHJ94697_1

9. TNT nitroreductase Meisenheimer monohydride complex forming
   H+ + NADPH + 2 2 4 6 Trinitrotoluene -> NADP+ + 2 2 4 6 Trinitrotoluene Meisenheimer monohydride complex  (cytosol)
   Genes: EHJ94697_1

10. TNT nitroreductase Meisenheimer dihydride complex forming
   H+ + NADPH + 2 2 4 6 Trinitrotoluene Meisenheimer monohydride complex -> NADP+ + 2 2 4 6 trinitrotoluene Meisenheimer dihydride complex  (cytosol)
   Genes: EHJ94697_1

11. 2 4 6 trinitrotoluene extrusion pump
   H+ [periplasm] + 2 4 6 Trinitrotoluene [cytosol] -> H+ [cytosol] + 2 4 6 Trinitrotoluene [extracellular space]
   Genes: EHJ93277_1 and EHJ93278_1

Genes: EHJ93277_1, EHJ93278_1, EHJ94697_1

Subsystem: Xenobiotic tolerance